One subsystem of GCA_000026225.1 (dienerlab/2026_strain_course), a genome-scale metabolic model of an organism or community that the file does not name: 3 reactions and 1 gene.

1. rxn04674, EC 2.1.1.163
   S-Adenosyl-L-methionine + Demethylphylloquinone → H+ + S-Adenosyl-homocysteine + Vitamin K1  (cytosol)
   Genes: CU928158_2_3460

2. S-adenosylmethione:2-demthylmenaquinole methyltransferase (menaquinone 8), EC 2.1.1.163
   S-Adenosyl-L-methionine + 2-Demethylmenaquinol 8 → H+ + S-Adenosyl-homocysteine + Menaquinol 8  (cytosol)
   Genes: CU928158_2_3460

3. RXN-9220, EC 2.1.1.163
   S-Adenosyl-L-methionine + 2-[(2E,6E,10E,14E,18E)-3,7,11,15,19,23-hexamethyltetracosa-2,6,10,14,18,22-hexaen-1-yl]naphthalene-1,4-diol → H+ + S-Adenosyl-homocysteine + Menaquinol6  (cytosol)
   Genes: CU928158_2_3460

Subsystem: menaquinol-4 biosynthesis I